Pathway: Nucleotide metabolism - Candidatus Ornithobacterium hominis
KEGG pathway ohm01232
Organism: Candidatus Ornithobacterium hominis (Prokaryotes > Bacteria > Bacteroidota > Ornithobacterium)
The steps and any description are KEGG's general ones. This genome's genes are matched to them by orthology.
Only part of this genome's gene assignments is listed here.
Class: Pathway map

Guanine ribonucleotide biosynthesis, IMP => GDP,GTP (module M00050, partly present)
Step 1: IMP => Xanthosine 5'-phosphate. IMP + NAD+ + H2O <=> Xanthosine 5'-phosphate + NADH + H+ (R01130, EC 1.1.1.205). Catalysed by IMP dehydrogenase: guaB (MSHRCOH1_01800).
Step 2: Xanthosine 5'-phosphate => GMP. ATP + Xanthosine 5'-phosphate + Ammonia <=> AMP + Diphosphate + GMP (R01230, EC 6.3.5.2). Catalysed by GMP synthase (glutamine-hydrolysing): guaA (MSHRCOH1_06535). Alternatively: ATP + Xanthosine 5'-phosphate + L-Glutamine + H2O <=> AMP + Diphosphate + GMP + L-Glutamate (R01231, EC 6.3.5.2). Catalysed by GMP synthase (glutamine-hydrolysing): guaA.
Step 3: GMP <=> GDP. ATP + GMP <=> ADP + GDP (R00332, EC 2.7.4.8). Catalysed by guanylate kinase: gmk (MSHRCOH1_03345).
Step 4: GDP <=> GTP. Reaction R00330.

Deoxyribonucleotide biosynthesis, ADP/GDP/CDP/UDP => dATP/dGTP/dCTP/dUTP (module M00053, partly present)
Step 1: ADP => dADP. dADP + Thioredoxin disulfide + H2O <=> Thioredoxin + ADP (R02017, EC 1.17.4.1). Catalysed by ribonucleoside-diphosphate reductase alpha chain: MSHRCOH1_02525; ribonucleoside-diphosphate reductase beta chain: MSHRCOH1_02515.
Step 2: dADP <=> dATP. Reaction R01137.
Step 3: New starting compound: GDP => dGDP. dGDP + Thioredoxin disulfide + H2O <=> GDP + Thioredoxin (R02019, EC 1.17.4.1). Catalysed by ribonucleoside-diphosphate reductase alpha chain: MSHRCOH1_02525; ribonucleoside-diphosphate reductase beta chain: MSHRCOH1_02515.
Step 4: dGDP <=> dGTP. Reaction R01857.
Step 5: New starting compound: CDP => dCDP. dCDP + Thioredoxin disulfide + H2O <=> Thioredoxin + CDP (R02024, EC 1.17.4.1). Catalysed by ribonucleoside-diphosphate reductase alpha chain: MSHRCOH1_02525; ribonucleoside-diphosphate reductase beta chain: MSHRCOH1_02515.
Step 6: dCDP <=> dCTP. Reaction R02326.
Step 7: New starting compound: UDP <=> dUDP. dUDP + Thioredoxin disulfide + H2O <=> Thioredoxin + UDP (R02018, EC 1.17.4.1). Catalysed by ribonucleoside-diphosphate reductase alpha chain: MSHRCOH1_02525; ribonucleoside-diphosphate reductase beta chain: MSHRCOH1_02515.
Step 8: dUDP <=> dUTP. Reaction R02331.

Pyrimidine deoxyribonucleotide biosynthesis, UDP => dTTP (module M00938, partly present)
Step 1: UDP <=> dUDP. Reaction R02018 (MSHRCOH1_02525, MSHRCOH1_02515), as in step 7 of module M00053.
Step 2: dUDP <=> dUTP. Reaction R02331.
Step 3: dUTP => dUMP. dUTP + H2O <=> dUMP + Diphosphate (R02100, EC 3.6.1.23). Catalysed by dUTP diphosphatase: dut (MSHRCOH1_00680).
Step 4: dUMP => dTMP. dUMP + 5,10-Methylenetetrahydrofolate <=> Dihydrofolate + dTMP (R02101, EC 2.1.1.45). Catalysed by thymidylate synthase: MSHRCOH1_02115.
Step 5: dTMP => dTDP. Reaction R02094.
Step 6: dTDP <=> dTTP. Reaction R02093.

Further reactions
  IMP => Inosine. IMP + H2O <=> Inosine + Orthophosphate (R01126, EC 3.1.3.5). Catalysed by 5'/3'-nucleotidase: surE (MSHRCOH1_08825).
  AMP => Adenosine. AMP + H2O <=> Adenosine + Orthophosphate (R00183, EC 3.1.3.5). Catalysed by 5'/3'-nucleotidase: surE.
  N6-(1,2-Dicarboxyethyl)-AMP => AMP. N6-(1,2-Dicarboxyethyl)-AMP <=> Fumarate + AMP (R01083, EC 4.3.2.2). Catalysed by adenylosuccinate lyase: purB (MSHRCOH1_09280).
  UMP <=> UDP. ATP + UMP <=> ADP + UDP (R00158, EC 2.7.4.22). Catalysed by uridylate kinase: pyrH (MSHRCOH1_05985).
  GMP => Guanosine. GMP + H2O <=> Guanosine + Orthophosphate (R01227, EC 3.1.3.5). Catalysed by 5'/3'-nucleotidase: surE.
  Adenine <=> AMP. AMP + Diphosphate <=> Adenine + 5-Phospho-alpha-D-ribose 1-diphosphate (R00190, EC 2.4.2.7). Catalysed by adenine phosphoribosyltransferase: MSHRCOH1_02650.
  Hypoxanthine => IMP. IMP + Diphosphate <=> Hypoxanthine + 5-Phospho-alpha-D-ribose 1-diphosphate (R01132, EC 2.4.2.8). Catalysed by hypoxanthine phosphoribosyltransferase: hpt (MSHRCOH1_05560).
  dGMP => Deoxyguanosine. dGMP + H2O <=> Deoxyguanosine + Orthophosphate (R01968, EC 3.1.3.5). Catalysed by 5'/3'-nucleotidase: surE.
  Guanine => GMP. GMP + Diphosphate <=> Guanine + 5-Phospho-alpha-D-ribose 1-diphosphate (R01229, EC 2.4.2.8). Catalysed by hypoxanthine phosphoribosyltransferase: hpt.
  dGMP <=> dGDP. ATP + dGMP <=> ADP + dGDP (R02090, EC 2.7.4.8). Catalysed by guanylate kinase: gmk.
  Cytosine => Uracil. Cytosine + H2O <=> Uracil + Ammonia (R00974, EC 3.5.4.1). Catalysed by cytosine/creatinine deaminase: ssnA (MSHRCOH1_06105).
  Uracil => UMP. UMP + Diphosphate <=> Uracil + 5-Phospho-alpha-D-ribose 1-diphosphate (R00966, EC 2.4.2.9). Catalysed by uracil phosphoribosyltransferase: upp (MSHRCOH1_07225).
  UMP => Uridine. UMP + H2O <=> Uridine + Orthophosphate (R00963, EC 3.1.3.5). Catalysed by 5'/3'-nucleotidase: surE.
  Uridine => UMP. ATP + Uridine <=> ADP + UMP (R00964, EC 2.7.1.48). Catalysed by uridine kinase: udk (MSHRCOH1_04155).
  Uridine => UMP. GTP + Uridine <=> GDP + UMP (R00968, EC 2.7.1.48). Catalysed by uridine kinase: udk.
  Uridine <=> Uracil. Uridine + Orthophosphate <=> Uracil + alpha-D-Ribose 1-phosphate (R01876, EC 2.4.2.3). Catalysed by uridine phosphorylase: MSHRCOH1_07220.
  CMP => Cytidine. CMP + H2O <=> Cytidine + Orthophosphate (R00511, EC 3.1.3.5). Catalysed by 5'/3'-nucleotidase: surE.
  Cytidine => CMP. ATP + Cytidine <=> ADP + CMP (R00513, EC 2.7.1.48). Catalysed by uridine kinase: udk.
  CMP <=> CDP. ATP + CMP <=> ADP + CDP (R00512, EC 2.7.4.25). Catalysed by CMP/dCMP kinase: cmk (MSHRCOH1_07320).
  Cytidine => CMP. GTP + Cytidine <=> GDP + CMP (R00517, EC 2.7.1.48). Catalysed by uridine kinase: udk.
  Cytidine => Uridine. Cytidine + H2O <=> Uridine + Ammonia (R01878, EC 3.5.4.5). Catalysed by cytidine deaminase: cdd (MSHRCOH1_08030).
  dCMP => dUMP. dCMP + H2O <=> dUMP + Ammonia (R01663, EC 3.5.4.12). Catalysed by dCMP deaminase: ribD (MSHRCOH1_01715).
  dUMP => Deoxyuridine. dUMP + H2O <=> Deoxyuridine + Orthophosphate (R02102, EC 3.1.3.5). Catalysed by 5'/3'-nucleotidase: surE.
  dCMP => Deoxycytidine. dCMP + H2O <=> Deoxycytidine + Orthophosphate (R01664, EC 3.1.3.5). Catalysed by 5'/3'-nucleotidase: surE.
  dCMP <=> dCDP. ATP + dCMP <=> ADP + dCDP (R01665, EC 2.7.4.25). Catalysed by CMP/dCMP kinase: cmk.
  Deoxycytidine => Deoxyuridine. Deoxycytidine + H2O <=> Deoxyuridine + Ammonia (R02485, EC 3.5.4.5). Catalysed by cytidine deaminase: cdd.
  dTMP => Thymidine. dTMP + H2O <=> Thymidine + Orthophosphate (R01569, EC 3.1.3.5). Catalysed by 5'/3'-nucleotidase: surE.
  Xanthine => Xanthosine 5'-phosphate. Xanthosine 5'-phosphate + Diphosphate <=> Xanthine + 5-Phospho-alpha-D-ribose 1-diphosphate (R02142, EC 2.4.2.8). Catalysed by hypoxanthine phosphoribosyltransferase: hpt.
  Xanthosine 5'-phosphate => Xanthosine. Xanthosine 5'-phosphate + H2O <=> Xanthosine + Orthophosphate (R02719, EC 3.1.3.5). Catalysed by 5'/3'-nucleotidase: surE.
  XTP => Xanthosine 5'-phosphate. XTP + H2O <=> Xanthosine 5'-phosphate + Diphosphate (R02720, EC 3.6.1.66). Catalysed by XTP/dITP diphosphohydrolase: rdgB (MSHRCOH1_04815).
  dITP => 2'-Deoxyinosine 5'-phosphate. dITP + H2O <=> 2'-Deoxyinosine 5'-phosphate + Diphosphate (R03531, EC 3.6.1.66). Catalysed by XTP/dITP diphosphohydrolase: rdgB.
  2'-Deoxyinosine 5'-phosphate => Deoxyinosine. 2'-Deoxyinosine 5'-phosphate + H2O <=> Deoxyinosine + Orthophosphate (R12958, EC 3.1.3.5). Catalysed by 5'/3'-nucleotidase: surE.
  dAMP => Deoxyadenosine. dAMP + H2O <=> Deoxyadenosine + Orthophosphate (R02088, EC 3.1.3.5). Catalysed by 5'/3'-nucleotidase: surE.

Modules complete in this genome
  Adenine ribonucleotide biosynthesis, IMP => ADP,ATP (M00049)
